182082.4 (emmamglass/Bacterial_Pathogens_GENRE_Database): Alanine, aspartate and glutamate metabolism
Organism: Chlamydia pneumoniae TW-183
6 reactions and 4 genes.
The model file names no subsystems; reactions are grouped by the subsystem or pathway that their identifiers have in BiGG, VMH, KEGG or MetaCyc, so a group may be only a fragment of its pathway.
Gene identifiers with a prefix, such as hgn:E6W36_08880, appear to be sequence matches in KEGG and can belong to other species.

1. 2-Oxosuccinamate amidohydrolase (rxn24177_c), EC 3.5.1.-, 3.5.1.3
   2-Oxosuccinamate + H2O ⇌ NH3 + Oxaloacetate  (cytosol)
   Genes: hgn:E6W36_08880

2. 2-oxoglutarate-glutamate aminotransferase (rxn30355_c), EC 2.6.1.1
   L-Aspartate + 2-Oxoglutarate ⇌ Oxaloacetate + L-Glutamate  (cytosol)
   Genes: cpn:CPn0740

3. Glucosamine--Fructose-6-Phosphate Aminotransferase (Isomerizing) (rxn32371_c), EC 2.6.1.16
   L-Glutamine + D-fructose-6-phosphate ⇌ L-Glutamate + D-Glucosamine phosphate  (cytosol)
   Genes: cpa:CP_0892

4. 2-Oxoglutaramate amidohydrolase (rxn31885_c), EC 3.5.1.-, 3.5.1.111, 3.5.1.3
   2-Oxoglutaramate + H2O ⇌ NH3 + 2-Oxoglutarate  (cytosol)
   Genes: hgn:E6W36_08880

5. GLUN (rxn30680_c), EC 3.5.1.2, 3.5.1.38, 6.3.5.4
   H2O + L-Glutamine → NH3 + L-Glutamate  (cytosol)
   Genes: haxi:HAALTHF_04080n

6. L-Aspartate:ammonia ligase (AMP-forming) (rxn00340_c), EC 6.3.1.1, 6.3.5.4
   ATP + NH3 + L-Aspartate → PPi + AMP + 2 H+ + L-Asparagine  (cytosol)

Genes: cpn:CPn0740, hgn:E6W36_08880, haxi:HAALTHF_04080n, cpa:CP_0892